# Phosphonate and phosphinate metabolism - Burkholderia cenocepacia DDS 22E-1
KEGG pathway bcen00440
Organism: Burkholderia cenocepacia DDS 22E-1 (Prokaryotes > Bacteria > Betaproteobacteria > Burkholderia)
Projected from a reference pathway through KEGG orthologs, so not all of it need apply to this organism.
Class: Metabolism > Metabolism of other amino acids

Natural products containing carbon-phosphorous bonds, so-called C-P compounds, are derivatives of phosphonate and phosphinate with substitution of alkyl group for hydrogen of phosphorus-hydrogen bonds. C-P compounds have been found in many organisms, but only protists and bacteria, mostly Actinobacteria, have biosynthetic capacity. A common reaction in the biosynthetic pathway is C-P bond forming reaction from phosphoenolpyruvate (PEP) to phosphonopyruvate (PnPy) catalyzed by PEP phosphomutase. 2-Aminoethylphosphonate (AEP) is the most abundant C-P compound in the natural world. AEP derivatives include phosphonoprotein, phosphonoglycan, and phosphonolipid. Other known C-P compounds are bioactive substances used in medicine (antibiotics) and agriculture (herbicide) such as fosfomycin, FR-33289, rhizocticin, and bialaphos.

Reactions:
* Phosphoenolpyruvate <=> 3-Phosphonopyruvate (R00661, EC 5.4.2.9). Catalysed by phosphoenolpyruvate phosphomutase: aepX (DM39_3753).
* 3-Phosphonopyruvate => Phosphonoacetaldehyde. 3-Phosphonopyruvate <=> Phosphonoacetaldehyde + CO2 (R04053, EC 4.1.1.82). Catalysed by phosphonopyruvate decarboxylase: aepY (DM39_3754).
* Phosphonoacetaldehyde => Acetaldehyde. Phosphonoacetaldehyde + H2O <=> Acetaldehyde + Orthophosphate (R00747, EC 3.11.1.1). Catalysed by phosphonoacetaldehyde hydrolase: phnX (DM39_4565).
* Phosphonoacetaldehyde => Phosphonoacetate. Phosphonoacetaldehyde + NAD+ + H2O <=> Phosphonoacetate + NADH + H+ (R04251, EC 1.2.1.-). Catalysed by phosphonoacetaldehyde dehydrogenase: phnY (DM39_5344), phnY (DM39_3243), phnY (DM39_3832).
* Phosphonoacetate => Acetate. Phosphonoacetate + H2O <=> Acetate + Orthophosphate (R00318, EC 3.11.1.2). Catalysed by phosphonoacetate hydrolase: phnA (DM39_3244), phnA (DM39_5343).
* 2-Aminoethylphosphonate => Phosphonoacetaldehyde. 2-Aminoethylphosphonate + Pyruvate <=> Phosphonoacetaldehyde + L-Alanine (R04152, EC 2.6.1.37). Catalysed by 2-aminoethylphosphonate-pyruvate transaminase: phnW (DM39_5338), phnW (DM39_3248), DM39_3755.
